Path2Models BMID000000140491: Benzoxazinoid biosynthesis
Organism: Streptococcus pneumoniae serotype 2 (strain D39 / NCTC 7466)
1 reaction and 3 genes.
The model assigns no subsystems; reactions are grouped by the KEGG pathway of their KEGG reaction, so a group may be only a fragment of its pathway. Arrows are two-way because the pipeline did not curate directions.

1. (1S,2R)-1-C-(indol-3-yl)glycerol 3-phosphate D-glyceraldehyde-3-phosphate-lyase (MNXR5141_i), EC 4.1.2.8, 4.2.1.20
   indole + D-glyceraldehyde 3-phosphate ⇌ (1S,2R)-1-C-(indol-3-yl)glycerol 3-phosphate(2-)  (intracellular)
   Genes: SPD_1596 or MetaCyc_GIX6_1596_MONOMER or MetaCyc_GIX6_1597_MONOMER
   KEGG R02340